Cardiolipin Biosynthesis CL(18:0/18:4(6Z,9Z,12Z,15Z)/20:3(11Z,14Z,17Z)/18:2(9Z,12Z)) (SMP0290279)

Organism: Mus musculus
Category: Metabolite Pathway / Metabolic

Description
Cardiolipin (CL) is an important component of the inner mitochondrial membrane where it constitutes about 20% of the total lipid composition. It is essential for the optimal function of numerous enzymes that are involved in mitochondrial energy metabolism (Wikipedia). Cardiolipin biosynthesis occurs mainly in the mitochondria, but there also exists an alternative synthesis route for CDP-diacylglycerol that takes place in the endoplasmic reticulum. This second route may supplement this pathway. All membrane-localized enzymes are coloured dark green in the image. First, dihydroxyacetone phosphate (or glycerone phosphate) from glycolysis is used by the cytosolic enzyme glycerol-3-phosphate dehydrogenase [NAD(+)] to synthesize sn-glycerol 3-phosphate. Second, the mitochondrial outer membrane enzyme glycerol-3-phosphate acyltransferase esterifies an acyl-group to the sn-1 position of sn-glycerol 3-phosphate to form 1-acyl-sn-glycerol 3-phosphate (lysophosphatidic acid or LPA). Third, the enzyme 1-acyl-sn-glycerol-3-phosphate acyltransferase converts LPA into phosphatidic acid (PA or 1,2-diacyl-sn-glycerol 3-phosphate) by esterifying an acyl-group to the sn-2 position of the glycerol backbone. PA is then transferred to the inner mitochondrial membrane to continue cardiolipin synthesis. Fourth, magnesium-dependent phosphatidate cytidylyltransferase catalyzes the conversion of PA into CDP-diacylglycerol. Fifth, CDP-diacylglycerol--glycerol-3-phosphate 3-phosphatidyltransferase synthesizes phosphatidylglycerophosphate (PGP). Sixth, phosphatidylglycerophosphatase and protein-tyrosine phosphatase dephosphorylates PGP to form phosphatidylglycerol (PG). Last, cardiolipin synthase catalyzes the synthesis of cardiolipin by transferring a phosphatidyl group from a second CDP-diacylglycerol to PG. It requires a divalent metal cation cofactor.

Reactions among these elements
1. Dihydroxyacetone phosphate + NADH => Glycerol 3-phosphate + NAD; catalyst: Glycerol-3-phosphate dehydrogenase [NAD(+)], cytoplasmic (Gpd1)
2. LysoPA(18:0/0:0) + Stearidonoyl-CoA => Coenzyme A + PA(18:0/18:4(6Z,9Z,12Z,15Z)); catalyst: 1-Acyl-sn-glycerol-3-phosphate acyltransferase epsilon

Proteins
Glycerol-3-phosphate dehydrogenase [NAD(+)], cytoplasmic (Gpd1, P13707); Glycerol-3-phosphate dehydrogenase [NAD(+)], cytoplasmic (Gpd1, Q5DTS5); 1-Acyl-sn-glycerol-3-phosphate acyltransferase epsilon (Agpat5, Q9D1E8); 1-acyl-sn-glycerol-3-phosphate acyltransferase epsilon (Agpat5, Q8CGN6); Phosphatidate cytidylyltransferase 2 (Cds2, Q99L43); Phosphatidate cytidylyltransferase 2 (Cds2, Q6NSU1); CDP-diacylglycerol--glycerol-3-phosphate 3-phosphatidyltransferase, mitochondrial (Pgs1, Q8BHF7); CDP-diacylglycerol--glycerol-3-phosphate 3-phosphatidyltransferase, mitochondrial (Pgs1, Q8R4R7); Phosphatidylglycerophosphatase and protein-tyrosine phosphatase 1 (Ptpmt1, Q66GT5); Phosphatidylglycerophosphatase and protein-tyrosine phosphatase 1 (Ptpmt1, Q9D622); Glycerol-3-phosphate acyltransferase; Cardiolipin synthase

Genes in the diagram
Gpam, Crls1

Metabolites
Coenzyme A; Cytidine monophosphate; Cytidine triphosphate; Dihydroxyacetone phosphate; Glycerol 3-phosphate; Heptadecanoyl-CoA; Hydrogen Ion; LysoPA(18:0/0:0); NAD; NADH; PA(18:0/18:4(6Z,9Z,12Z,15Z)); PG(16:0/16:0); Phosphate; Pyrophosphate; Stearidonoyl-CoA; Water

References
PMID 3027100, PMID 3755721, PMID 3015943, PMID 1721057, PMID 16682971, PMID 16141072